Cardiolipin Biosynthesis CL(18:1(9Z)/16:1(9Z)/22:5(7Z,10Z,13Z,16Z,19Z)/22:5(7Z,10Z,13Z,16Z,19Z)) (SMP0028948, PW029825)

Organism: Homo sapiens
Category: Metabolic

Reactions and transport
1. NADH + Dihydroxyacetone phosphate + Hydrogen Ion => NAD + Glycerol 3-phosphate; catalyst: Glycerol-3-phosphate dehydrogenase [NAD(+)], cytoplasmic (GPD1)
2. Oleoyl-CoA + Glycerol 3-phosphate => Coenzyme A + LPA(18:1(9Z)/0:0); catalyst: Glycerol-3-phosphate acyltransferase 1, mitochondrial (GPAM)
3. LPA(18:1(9Z)/0:0) + Palmitoleyl-CoA => Coenzyme A + PA(18:1(9Z)/16:1(9Z)); catalyst: 1-acyl-sn-glycerol-3-phosphate acyltransferase epsilon (AGPAT5)
4. PA(18:1(9Z)/16:1(9Z)) + Cytidine triphosphate => CDP-DG(18:1(9Z)/16:1(9Z)) + Pyrophosphate; catalyst: Phosphatidate cytidylyltransferase 2 (CDS2); EC 2.7.7.41
5. CDP-DG(18:1(9Z)/16:1(9Z)) + Glycerol 3-phosphate => Cytidine monophosphate + PGP(18:1(9Z)/16:1(9Z)); catalyst: CDP-diacylglycerol--glycerol-3-phosphate 3-phosphatidyltransferase, mitochondrial (PGS1); EC 2.7.8.5
6. PGP(18:1(9Z)/16:1(9Z)) + Water => PG(18:1(9Z)/16:1(9Z)) + Phosphate; catalyst: Phosphatidylglycerophosphatase and protein-tyrosine phosphatase 1 (PTPMT1)
7. CDP-DG(22:5(7Z,10Z,13Z,16Z,19Z)/22:5(7Z,10Z,13Z,16Z,19Z)) + PG(18:1(9Z)/16:1(9Z)) => Cytidine monophosphate + CL(18:1(9Z)/16:1(9Z)/22:5(7Z,10Z,13Z,16Z,19Z)/22:5(7Z,10Z,13Z,16Z,19Z)); catalyst: Cardiolipin synthase (CRLS1)

Linked pathways
Glycolysis via Dihydroxyacetone phosphate

Proteins
Phosphatidate cytidylyltransferase 2 (CDS2, O95674); Cardiolipin synthase (CRLS1, Q9UJA2); CDP-diacylglycerol--glycerol-3-phosphate 3-phosphatidyltransferase, mitochondrial (PGS1, Q32NB8); Glycerol-3-phosphate acyltransferase 1, mitochondrial (GPAM, Q9HCL2); Glycerol-3-phosphate dehydrogenase [NAD(+)], cytoplasmic (GPD1, P21695); Phosphatidylglycerophosphatase and protein-tyrosine phosphatase 1 (PTPMT1, Q8WUK0); 1-acyl-sn-glycerol-3-phosphate acyltransferase epsilon (AGPAT5, Q9NUQ2)

Metabolites
CDP-DG(18:1(9Z)/16:1(9Z)); CDP-DG(22:5(7Z,10Z,13Z,16Z,19Z)/22:5(7Z,10Z,13Z,16Z,19Z)); CL(18:1(9Z)/16:1(9Z)/22:5(7Z,10Z,13Z,16Z,19Z)/22:5(7Z,10Z,13Z,16Z,19Z)); Coenzyme A; Cytidine monophosphate; Cytidine triphosphate; Dihydroxyacetone phosphate; Glycerol 3-phosphate; Hydrogen Ion; LPA(18:1(9Z)/0:0); NAD; NADH; Oleoyl-CoA; PA(18:1(9Z)/16:1(9Z)); PG(18:1(9Z)/16:1(9Z)); PGP(18:1(9Z)/16:1(9Z)); Palmitoleyl-CoA; Phosphate; Pyrophosphate; Water

Description
Cardiolipin (CL) is an important component of the inner mitochondrial membrane where it constitutes about 20% of the total lipid composition. It is essential for the optimal function of numerous enzymes that are involved in mitochondrial energy metabolism. (Wikipedia) Cardiolipin biosynthesis occurs mainly in the mitochondria, but there also exists an alternative synthesis route for CDP-diacylglycerol that takes place in the endoplasmic reticulum. This second route may supplement this pathway. All membrane-localized enzymes are coloured dark green in the image. First, dihydroxyacetone phosphate (or glycerone phosphate) from glycolysis is used by the cytosolic enzyme glycerol-3-phosphate dehydrogenase [NAD(+)] to synthesize sn-glycerol 3-phosphate. Second, the mitochondrial outer membrane enzyme glycerol-3-phosphate acyltransferase esterifies an acyl-group to the sn-1 position of sn-glycerol 3-phosphate to form 1-acyl-sn-glycerol 3-phosphate (lysophosphatidic acid or LPA). Third, the enzyme 1-acyl-sn-glycerol-3-phosphate acyltransferase converts LPA into phosphatidic acid (PA or 1,2-diacyl-sn-glycerol 3-phosphate) by esterifying an acyl-group to the sn-2 position of the glycerol backbone. PA is then transferred to the inner mitochondrial membrane to continue cardiolipin synthesis. Fourth, magnesium-dependent phosphatidate cytidylyltransferase catalyzes the conversion of PA into CDP-diacylglycerol. Fifth, CDP-diacylglycerol--glycerol-3-phosphate 3-phosphatidyltransferase synthesizes phosphatidylglycerophosphate (PGP). Sixth, phosphatidylglycerophosphatase and protein-tyrosine phosphatase dephosphorylates PGP to form phosphatidylglycerol (PG). Last, cardiolipin synthase catalyzes the synthesis of cardiolipin by transferring a phosphatidyl group from a second CDP-diacylglycerol to PG. It requires a divalent metal cation cofactor.

References
PMID 16678169, PMID 21173190, PMID 22409430, PMID 18238778, PMID 16460752, PMID 24549054, PMID 7772607, PMID 14702039, PMID 17974005